iMM904 (lolmomarchal/BMI_206_project), a genome-scale metabolic model of Saccharomyces cerevisiae S288C: subsystems with one or two reactions

- 1 3 beta D Glucan + H2O => D-glucopyranose in the cytosol. Endo 1 3 beta glucan glucohydrase (EC 3.2.1.58), encoded by BGL2.
- 1 3 beta D Glucan + H2O => D-glucopyranose in the extracellular space. Exo 1 3 beta glucan glucohydrase (EC 3.2.1.58), encoded by SPR1 or EXG2 or EXG1.
Subsystem: Starch and Sucrose Metabolism

- L-asparagine + H2O => L-aspartate(1-) + ammonium in the cytosol. L-asparaginase (EC 3.5.1.1), encoded by ASP1.
- L-asparagine + H2O => L-aspartate(1-) + ammonium in the extracellular space. L asparaginase extracellular (EC 3.5.1.1), encoded by ASP3-4 or ASP3-3 or ASP3-2 or ASP3-1.
Subsystem: Asparagine metabolism

- S-formylglutathionate(1-) + H2O <=> formate + glutathionate(1-) + hydron in the cytosol. S-Formylglutathione hydralase (EC 3.1.2.12), encoded by YJL068C.
- formate + NAD(1-) => CO2 + NADH(2-) in the cytosol. formate dehydrogenase (EC 1.2.1.2), encoded by FDH1 or FDH2 or YPL276W.
Subsystem: Methane Metabolism

- acetyl-CoA(4-) + glyoxylate + H2O => coenzyme A(4-) + hydron + (S)-malate(2-) in the cytosol. malate synthase (EC 4.1.3.2), encoded by DAL7 or MLS1.
Subsystem: Anaplerotic Reactions

- 2-oxoglutarate(2-) + dioxygen + taurine => ammonioacetaldehyde + CO2 + hydron + sulfite + succinate(2-) in the cytosol. Taurine dioxygenase (EC 1.14.11.17), encoded by JLP1.
Subsystem: Taurine Metabolism